One subsystem of Path2Models BMID000000141941, a genome-scale metabolic model of Vibrio anguillarum (strain ATCC 68554 / 775): 32 reactions and 21 genes.
The model assigns no subsystems; reactions are grouped by the KEGG pathway of their KEGG reaction, so a group may be only a fragment of its pathway. Arrows are two-way because the pipeline did not curate directions.

reaction | equation | compartment | EC | gene rule | PMID
L-serine hydro-lyase [adding 1-C-(indol-3-yl)glycerol 3-phosphate; L-tryptophan and glyceraldehyde-3-phosphate-forming] | H2O + D-glyceraldehyde 3-phosphate + L-tryptophan zwitterion <-> L-serine + (1S,2R)-1-C-(indol-3-yl)glycerol 3-phosphate(2-) | intracellular | 4.2.1.20 | VAA_02251 or VAA_02252 | -
(1S,2R)-1-C-(indol-3-yl)glycerol 3-phosphate D-glyceraldehyde-3-phosphate-lyase | indole + D-glyceraldehyde 3-phosphate <-> (1S,2R)-1-C-(indol-3-yl)glycerol 3-phosphate(2-) | intracellular | 4.1.2.8, 4.2.1.20 | VAA_02252 | -
1-(2-Carboxyphenylamino)-1-deoxy-D-ribulose-5-phosphate carboxy-lyase(cyclizing) | H(+) + 1-(2-carboxylatophenylamino)-1-deoxy-D-ribulose 5-phosphate(3-) <-> CO(2) + H2O + (1S,2R)-1-C-(indol-3-yl)glycerol 3-phosphate(2-) | intracellular | 4.1.1.48 | VAA_02250 | -
prephenate hydro-lyase (decarboxylating; phenylpyruvate-forming) | H(+) + prephenate <-> CO(2) + H2O + keto-phenylpyruvate | intracellular | 1.3.1.12, 4.2.1.51, 4.2.1.91 | VAA_00433 | -
L-arogenate hydro-lyase (decarboxylating; L-phenylalanine-forming) | H(+) + L-arogenate(1-) <-> CO(2) + H2O + L-phenylalanine | intracellular | 4.2.1.51, 4.2.1.91 | VAA_00433 | -
Prephenate:NAD+ oxidoreductase(decarboxylating) | prephenate + NAD(+) <-> NADH(2-) + CO(2) + 3-(4-hydroxyphenyl)pyruvate | intracellular | 1.3.1.12, 1.3.1.43, 1.3.1.52 | VAA_00425 | -
L-tyrosine:2-oxoglutarate aminotransferase | 2-oxoglutarate + L-tyrosine zwitterion <-> 3-(4-hydroxyphenyl)pyruvate + L-glutamate | intracellular | 2.6.1.1, 2.6.1.5, 2.6.1.57, 2.6.1.9 | VAA_01599 or VAA_02198 or VAA_01409 | -
Prephenate:NADP+ oxidoreductase(decarboxylating) | CO(2) + 3-(4-hydroxyphenyl)pyruvate + NADPH <-> NADP(+) + prephenate | intracellular | 1.3.1.13, 1.3.1.43 | VAA_00425 | -
Shikimate:NADP+ 3-oxidoreductase | H(+) + NADPH + 3-Dehydroshikimate <-> NADP(+) + shikimate | intracellular | 1.1.1.25, 1.1.1.282 | VAA_01758 | -
ATP:shikimate 3-phosphotransferase | H(+) + 3-phosphoshikimate + ADP <-> ATP + shikimate | intracellular | 2.7.1.71 | VAA_02633 | -
Shikimate:pyrroloquinoline-quinone 3-oxidoreductase | 3-Dehydroshikimate + pyrroloquinoline quinol(3-) <-> pyrroloquinoline quinone + shikimate | intracellular | 1.1.5.8, 1.1.99.25 | VAA_01758 | -
shikimate:NAD+ 3-oxidoreductase | H(+) + NADH(2-) + 3-Dehydroshikimate <-> shikimate + NAD(+) | intracellular | 1.1.1.-, 1.1.1.25, 1.1.1.282 | VAA_01758 | -
L-phenylalanine:NAD+ oxidoreductase (deaminating) | H2O + NAD(+) + L-phenylalanine <-> H(+) + NADH(2-) + NH4(+) + keto-phenylpyruvate | intracellular | 1.4.1.20, 1.4.1.9 | VAA_01409 or VAA_01599 or VAA_02198 | -
chorismate pyruvate-lyase (amino-accepting; anthranilate-forming) | H(+) + anthranilate + H2O + pyruvate <-> NH4(+) + chorismate(2-) | intracellular | 4.1.3.27 | VAA_02247 or VAA_02248 | -
5-O-(1-Carboxyvinyl)-3-phosphoshikimate phosphate-lyase (chorismate-forming) | chorismate(2-) + phosphate <-> 5-O-(1-carboxylatovinyl)-3-phosphonatoshikimate | intracellular | 4.2.3.5 | VAA_03439 | -
Phosphoenolpyruvate:3-phosphoshikimate 5-O-(1-carboxyvinyl)-transferase | 3-phosphoshikimate + phosphoenolpyruvate <-> 5-O-(1-carboxylatovinyl)-3-phosphonatoshikimate + phosphate | intracellular | 2.5.1.19 | VAA_02182 | -
Chorismate pyruvate-lyase (amino-accepting) | H(+) + anthranilate + pyruvate + L-glutamate <-> chorismate(2-) + L-glutamine zwitterion | intracellular | 4.1.3.27 | VAA_02247 or VAA_02248 | -
Chorismate pyruvatemutase | chorismate(2-) <-> prephenate | intracellular | 5.4.99.5 | VAA_00425 or VAA_00433 | -
L-arogenate:2-oxoglutarate aminotransferase | oxaloacetate + L-arogenate(1-) <-> L-aspartate(1-) + prephenate | intracellular | 2.6.1.57, 2.6.1.78 | VAA_01409 | -
L-arogenate:2-oxoglutarate aminotransferase | 2-oxoglutarate + L-arogenate(1-) <-> prephenate + L-glutamate | intracellular | 2.6.1.79 | VAA_01409 | -
L-Phenylalanine:2-oxoglutarate aminotransferase | 2-oxoglutarate + L-phenylalanine <-> keto-phenylpyruvate + L-glutamate | intracellular | 2.6.1.1, 2.6.1.24, 2.6.1.42, 2.6.1.5, 2.6.1.57, 2.6.1.58, 2.6.1.60, 2.6.1.7, 2.6.1.9 | VAA_01409 or VAA_02198 or VAA_01599 | -
L-Phenylalanine:oxygen oxidoreductase (deaminating) | H2O + dioxygen + L-phenylalanine <-> NH4(+) + keto-phenylpyruvate + hydrogen peroxide | intracellular | 1.4.3.2 | VAA_01409 or VAA_01599 or VAA_02198 | -
L-Tyrosine:oxygen oxidoreductase (deaminating) | H(+) + H2O + dioxygen + L-tyrosine zwitterion <-> H(+) + NH4(+) + 3-(4-hydroxyphenyl)pyruvate + hydrogen peroxide | intracellular | 1.4.3.2 | VAA_01409 or VAA_01599 or VAA_02198 | -
L-tyrosine:pyruvate aminotransferase | pyruvate + L-tyrosine zwitterion <-> 3-(4-hydroxyphenyl)pyruvate + L-alanine zwitterion | intracellular | 2.6.1.58 | VAA_01409 or VAA_01599 or VAA_02198 | -
L-phenylalanine:pyruvate aminotransferase | pyruvate + L-phenylalanine <-> keto-phenylpyruvate + L-alanine zwitterion | intracellular | 2.6.1.58 | VAA_01409 or VAA_01599 or VAA_02198 | -
L-Phenylalanine,tetrahydrobiopterin:oxygen oxidoreductase (4-hydroxylating) | 5,6,7,8-tetrahydrobiopterin + dioxygen + L-phenylalanine <-> H2O + D-erythro-7,8-dihydrobiopterin + L-tyrosine zwitterion | intracellular | 1.14.16.1 | VAA_02977 | -
L-serine hydro-lyase (adding indole; L-tryptophan-forming) | H2O + L-tryptophan zwitterion <-> indole + L-serine | intracellular | 4.2.1.122, 4.2.1.20 | VAA_02251 or VAA_02252 | -
Phosphoenolpyruvate:D-erythrose-4-phosphate C-(1-carboxyvinyl)transferase (phosphate hydrolysing, 2-carboxy-2-oxoethyl-forming) | H2O + D-erythrose 4-phosphate(2-) + phosphoenolpyruvate <-> 7-phospho-2-dehydro-3-deoxy-D-arabino-heptonate + phosphate | intracellular | 2.5.1.54, 4.1.2.15 | VAA_00424 or VAA_01271 or VAA_01883 | -
2-Dehydro-3-deoxy-D-arabino-heptonate 7-phosphate phosphate-lyase (cyclyzing) | (-)-3-dehydroquinate + phosphate <-> 7-phospho-2-dehydro-3-deoxy-D-arabino-heptonate | intracellular | 4.2.3.4, 4.6.1.3 | VAA_02634 | -
N-(5-Phospho-D-ribosyl)anthranilate:pyrophosphate phosphoribosyl-transferase | anthranilate + 5-phosphoribosyl diphosphate <-> diphosphate(3-) + N-(5-phosphonato-beta-D-ribosyl)anthranilate | intracellular | 2.4.2.18 | VAA_02249 | -
N-(5-Phospho-beta-D-ribosyl)anthranilate ketol-isomerase | N-(5-phosphonato-beta-D-ribosyl)anthranilate <-> 1-(2-carboxylatophenylamino)-1-deoxy-D-ribulose 5-phosphate(3-) | intracellular | 5.3.1.24 | VAA_02250 | -
3-Dehydroquinate hydro-lyase | H2O + 3-Dehydroshikimate <-> (-)-3-dehydroquinate | intracellular | 4.2.1.10 | VAA_02546 | -

Subsystem: Phenylalanine, tyrosine and tryptophan biosynthesis